One subsystem of Path2Models BMID000000142013, a genome-scale metabolic model of Campylobacter jejuni subsp. jejuni serotype O:23/36 (strain 81-176): 9 reactions and 6 genes.
The model assigns no subsystems; reactions are grouped by the KEGG pathway of their KEGG reaction, so a group may be only a fragment of its pathway. Arrows are two-way because the pipeline did not curate directions.

1. 4-hydroxy-3-polyprenylbenzoate carboxy-lyase, EC 4.1.1.-
   H(+) + 4-Hydroxy-3-polyprenylbenzoate <=> CO(2) + 2-Polyprenylphenol  (intracellular)
   Genes: CJJ81176_0571 or CJJ81176_0789

2. 3-octaprenyl-4-hydroxybenzoate carboxy-lyase, EC 4.1.1.-
   H(+) + 4-hydroxy-3-octaprenylbenzoate <=> CO(2) + 2-octaprenylphenol  (intracellular)
   Genes: CJJ81176_0571 or CJJ81176_0789

3. R06859, EC 2.1.1.163
   H(+) + Phylloquinone + S-adenosyl-L-homocysteine <=> S-adenosyl-L-methionine + demethylphylloquinone  (intracellular)
   Genes: CJJ81176_0346

4. S-adenosyl-L-methione:demethylmenaquinone methyltransferase, EC 2.1.1.163
   H(+) + S-adenosyl-L-homocysteine + Menaquinone <=> S-adenosyl-L-methionine + 2-Demethylmenaquinone  (intracellular)
   Genes: CJJ81176_0346

5. R08774, EC 2.1.1.201
   S-adenosyl-L-homocysteine + 2-Polyprenyl-3-methyl-6-methoxy-1,4-benzoquinone <=> S-adenosyl-L-methionine + 2-Polyprenyl-6-methoxy-1,4-benzoquinone  (intracellular)
   Genes: CJJ81176_0346

6. methyltransferase, EC 2.1.1.163, 2.1.1.201
   H(+) + S-adenosyl-L-homocysteine + 2-Octaprenyl-3-methyl-6-methoxy-1,4-benzoquinone <=> S-adenosyl-L-methionine + 6-methoxy-2-octaprenyl-1,4-benzoquinone  (intracellular)
   Genes: CJJ81176_0346

7. L-tyrosine:2-oxoglutarate aminotransferase, EC 2.6.1.1, 2.6.1.5, 2.6.1.57, 2.6.1.9
   2-oxoglutarate + L-tyrosine zwitterion <=> 3-(4-hydroxyphenyl)pyruvate + L-glutamate  (intracellular)
   Genes: CJJ81176_0783 or CJJ81176_0339

8. Polyisopentenylpyrolinate:4-hydroxybenzoate nonaprenyltransferase, EC 2.5.1.-, 2.5.1.39
   H(+) + diphosphate(3-) + 4-Hydroxy-3-polyprenylbenzoate <=> 4-hydroxybenzoate + all-trans-Polyprenyl diphosphate  (intracellular)
   Genes: CJJ81176_0200

9. all-trans-octaprenyl-diphosphate:4-hydroxybenzoate 3-octaprenyltransferase, EC 2.5.1.-, 2.5.1.39
   4-hydroxybenzoate + all-trans-Octaprenyl diphosphate <=> diphosphate(3-) + 4-hydroxy-3-octaprenylbenzoate  (intracellular)
   Genes: CJJ81176_0200

Genes: CJJ81176_0571, CJJ81176_0789, CJJ81176_0200, CJJ81176_0346, CJJ81176_0783, CJJ81176_0339

Subsystem: Ubiquinone and other terpenoid-quinone biosynthesis